One subsystem of SRR9219953.asm1 (Gibbons-Lab/2021_microbiome_course_data), a genome-scale metabolic model of an organism or community that the file does not name: 60 reactions and 117 genes.
The model file names no subsystems; reactions are grouped by the subsystem or pathway that their identifiers have in BiGG, VMH, KEGG or MetaCyc, so a group may be only a fragment of its pathway.

1. ATP synthase (four protons for one ATP) (periplasm), EC 3.6.3.14
   ADP [cytosol] + 4 H+ [periplasm] + Phosphate [cytosol] <=> ATP [cytosol] + H2O [cytosol] + 3 H+ [cytosol]
   Genes: (k141_79_18 and k141_79_19 and k141_79_20 and k141_79_21 and k141_79_22 and k141_79_23 and k141_79_24 and k141_79_25) or (k141_79_17 and k141_79_18 and k141_79_19 and k141_79_20 and k141_79_21 and k141_79_22 and k141_79_23 and k141_79_24 and k141_79_25)

2. Calcium transport via ABC system, EC 3.6.3.8
   ATP [cytosol] + Calcium [extracellular space] + H2O [cytosol] => ADP [cytosol] + Calcium [cytosol] + H+ [cytosol] + Phosphate [cytosol]
   Genes: k141_104_10

3. CYO1b
   2 Ferrocytochrome c C42H53FeN8O6S2 + 0.5 O2 => 2 Ferricytochrome c C42H52FeN8O6S2 + H2O  (cytosol)
   Genes: k141_48_72 and k141_48_73

4. Cytochrome oxidase bd (ubiquinol-8: 2 protons)
   2 H+ [cytosol] + 0.5 O2 [cytosol] + Ubiquinol-8 [cytosol] => H2O [cytosol] + 2 H+ [extracellular space] + Ubiquinone-8 [cytosol]
   Genes: k141_95_864 or (k141_95_711 and k141_95_864) or (k141_48_71 and k141_48_72 and k141_48_73 and k141_48_74 and k141_48_75 and k141_95_574 and k141_95_864) or (k141_48_71 and k141_48_72 and k141_48_73 and k141_48_74 and k141_48_75 and k141_95_864 and k141_95_865)

5. Cytochrome oxidase bd (ubiquinol-8: 2 protons) (periplasm)
   2 H+ [cytosol] + 0.5 O2 [cytosol] + Ubiquinol-8 [cytosol] => H2O [cytosol] + 2 H+ [periplasm] + Ubiquinone-8 [cytosol]
   Genes: (k141_95_573 and k141_95_574) or (k141_95_864 and k141_95_865) or (k141_95_863 and k141_95_864 and k141_95_865)

6. Cytochrome oxidase bo3 (ubiquinol-8: 4 protons) (periplasm)
   4 H+ [cytosol] + 0.5 O2 [cytosol] + Ubiquinol-8 [cytosol] => H2O [cytosol] + 4 H+ [periplasm] + Ubiquinone-8 [cytosol]
   Genes: k141_48_71 and k141_48_72 and k141_48_73 and k141_48_74

7. Cytochrome c oxidase aa3  2 protons1 electron    periplasm
   2 Ferrocytochrome c C42H53FeN8O6S2 [cytosol] + 2 H+ [cytosol] + 0.5 O2 [cytosol] => 2 Ferricytochrome c C42H52FeN8O6S2 [cytosol] + H2O [cytosol] + 2 H+ [periplasm]
   Genes: k141_48_72 and k141_48_73

8. Formate dehydrogenase (quinone-8) (periplasm)
   Formate [periplasm] + 2 H+ [cytosol] + Ubiquinone-8 [cytosol] => CO2 [periplasm] + H+ [periplasm] + Ubiquinol-8 [cytosol]
   Genes: (k141_45_75 and k141_45_76) or (k141_45_74 and k141_45_75 and k141_45_76) or (k141_45_75 and k141_45_76 and k141_95_14) or (k141_95_12 and k141_95_13 and k141_95_14)

9. Formate dehydrogenase (quinone-8) (periplasm), EC 1.2.2.1
   Formate [periplasm] + 2 H+ [cytosol] + Ubiquinone-8 [cytosol] => CO2 [cytosol] + H+ [periplasm] + Ubiquinol-8 [cytosol]
   Genes: (k141_45_74 and k141_45_75 and k141_45_76) or (k141_95_12 and k141_95_13 and k141_95_14)

10. Glycerol-3-phosphate dehydrogenase (ubiquinone-8)
   Glycerol 3-phosphate + Ubiquinone-8 => Dihydroxyacetone phosphate + Ubiquinol-8  (cytosol)
   Genes: k141_41_102 or (k141_46_10 and k141_46_9) or (k141_46_10 and k141_46_8 and k141_46_9)

11. Glucose dehydrogenase (ubiquinone-8 as acceptor) (periplasm)
   D-Glucose [periplasm] + H2O [periplasm] + Ubiquinone-8 [cytosol] => D-Gluconate [periplasm] + H+ [periplasm] + Ubiquinol-8 [cytosol]
   Genes: k141_18_210 or k141_95_768

12. Hydrogenase (ubiquinone-8: 2 protons) (periplasm)
   Hydrogen [cytosol] + 2 H+ [cytosol] + Ubiquinone-8 [cytosol] => 2 H+ [periplasm] + Ubiquinol-8 [cytosol]
   Genes: (k141_63_62 and k141_63_65) or (k141_95_579 and k141_95_580) or (k141_95_578 and k141_95_579 and k141_95_580) or (k141_63_62 and k141_63_63 and k141_63_64 and k141_63_65) or (k141_84_84 and k141_84_85 and k141_84_86 and k141_84_87 and k141_84_88 and k141_84_89)

13. D-lactate dehydrogenase
   D-Lactate + Ubiquinone-8 => Pyruvate + Ubiquinol-8  (cytosol)
   Genes: k141_111_99 or (k141_63_38 and k141_63_39 and k141_63_40)

14. Pyruvate oxidase
   H2O + Pyruvate + Ubiquinone-8 => Acetate + CO2 + Ubiquinol-8  (cytosol)
   Genes: k141_95_734

15. L-Lactate dehydrogenase (ubiquinone), EC 1.1.2.3
   L-Lactate + Ubiquinone-8 => Pyruvate + Ubiquinol-8  (cytosol)
   Genes: k141_79_155 or (k141_48_181 and k141_48_182 and k141_48_183)

16. NADH dehydrogenase (ubiquinone-8 & 3 protons) (periplasm), EC 1.6.5.3
   4 H+ [cytosol] + NADH [cytosol] + Ubiquinone-8 [cytosol] => 3 H+ [periplasm] + NAD+ [cytosol] + Ubiquinol-8 [cytosol]
   Genes: (k141_46_42 and k141_46_43 and k141_46_44 and k141_46_45 and k141_46_46 and k141_46_47 and k141_46_49 and k141_46_50 and k141_46_51 and k141_46_52 and k141_46_53) or (k141_46_41 and k141_46_42 and k141_46_43 and k141_46_44 and k141_46_45 and k141_46_46 and k141_46_47 and k141_46_48 and k141_46_49 and k141_46_50 and k141_46_51 and k141_46_52 and k141_46_53)

17. NADH dehydrogenase (ubiquinone-8 )
   H+ + NADH + Ubiquinone-8 => NAD+ + Ubiquinol-8  (cytosol)
   Genes: k141_18_127 or k141_46_41 or k141_79_43 or k141_95_461 or k141_95_557 or (k141_45_8 and k141_46_41 and k141_46_42 and k141_46_43 and k141_46_44 and k141_46_45 and k141_46_46 and k141_46_47 and k141_46_48 and k141_46_49 and k141_46_50 and k141_46_51 and k141_46_52 and k141_46_53) or (k141_46_41 and k141_46_42 and k141_46_43 and k141_46_44 and k141_46_45 and k141_46_46 and k141_46_47 and k141_46_48 and k141_46_49 and k141_46_50 and k141_46_51 and k141_46_52 and k141_46_53 and k141_95_461)

18. NADPH Quinone Reductase (Ubiquinone-8)
   H+ + NADPH + Ubiquinone-8 => NADP+ + Ubiquinol-8  (cytosol)
   Genes: k141_47_236 or k141_59_101

19. NAD transhydrogenase, EC 1.6.1.1, 1.6.1.2, 1.6.1.3
   NAD+ + NADPH => NADH + NADP+  (cytosol)
   Genes: k141_112_64 or k141_45_8 or (k141_112_63 and k141_112_64)

20. Nitrate reductase (Ubiquinol-8)
   2 H+ [cytosol] + Nitrate [cytosol] + Ubiquinol-8 [cytosol] => H2O [cytosol] + 2 H+ [extracellular space] + Nitrite [cytosol] + Ubiquinone-8 [cytosol]
   Genes: k141_95_272 or (k141_95_18 and k141_95_19 and k141_95_21)

21. Nitrite Reductase (NADH), EC 1.7.1.15, 1.7.1.4
   5 H+ + 3 NADH + Nitrite => 2 H2O + 3 NAD+ + Ammonium  (cytosol)
   Genes: k141_41_156 or (k141_41_155 and k141_41_156)

22. Nitrate reductase (Ubiquinol-8) (periplasm)
   2 H+ [cytosol] + Nitrate [cytosol] + Ubiquinol-8 [cytosol] => H2O [cytosol] + 2 H+ [periplasm] + Nitrite [cytosol] + Ubiquinone-8 [cytosol]
   Genes: (k141_95_18 and k141_95_19 and k141_95_20 and k141_95_21) or (k141_95_269 and k141_95_270 and k141_95_271 and k141_95_272)

23. Polyphosphate kinase
   ATP + Phosphate => ADP + Diphosphate  (cytosol)
   Genes: k141_53_110

24. Polyphosphate kinase
   ATP + Diphosphate => ADP + Inorganic triphosphate  (cytosol)
   Genes: k141_53_110

25. Quinol monooxygenase (Ubiquinol-8)
   2 O2 + Ubiquinol-8 => 2 H+ + 2 Superoxide anion + Ubiquinone-8  (cytosol)
   Genes: k141_47_235

26. Succinate dehyrdogenase
   FADH2 + Ubiquinone-8 => FAD + Ubiquinol-8  (cytosol)
   Genes: k141_18_123 or (k141_95_874 and k141_95_875 and k141_95_876 and k141_95_877)

27. Succinate dehydrogenase (irreversible)
   Ubiquinone-8 + Succinate => Fumarate + Ubiquinol-8  (cytosol)
   Genes: (k141_95_874 and k141_95_875) or (k141_95_874 and k141_95_875 and k141_95_877) or (k141_95_874 and k141_95_875 and k141_95_876 and k141_95_877)

28. Tetrathionate Dehydrogenase ubiquinone 8  periplasm
   Ubiquinol-8 [cytosol] + Tetrathionate [periplasm] => 2 H+ [periplasm] + Ubiquinone-8 [cytosol] + 2 Thiosulfate [periplasm]
   Genes: k141_112_48 and k141_59_62

29. Thiosulfate Dehydrogenase menaquinone 8  periplasm
   2 H+ [periplasm] + Menaquinol 8 [cytosol] + Thiosulfate [periplasm] => Hydrogen sulfide [periplasm] + 2 H+ [cytosol] + Menaquinone 8 [cytosol] + Sulfite [periplasm]
   Genes: k141_112_130 and k141_112_131 and k141_95_704

30. Formate Dehydrogenase (menaquinone-8) (periplasm)
   Formate [periplasm] + 2 H+ [cytosol] + Menaquinone 8 [cytosol] => CO2 [periplasm] + H+ [periplasm] + Menaquinol 8 [cytosol]
   Genes: (k141_45_75 and k141_45_76) or (k141_45_74 and k141_45_75 and k141_45_76) or (k141_45_75 and k141_45_76 and k141_95_14) or (k141_95_12 and k141_95_13 and k141_95_14)

31. Cytochrome oxidase bd (menaquinol-8: 2 protons) (periplasm)
   2 H+ [cytosol] + Menaquinol 8 [cytosol] + 0.5 O2 [cytosol] => H2O [cytosol] + 2 H+ [periplasm] + Menaquinone 8 [cytosol]
   Genes: (k141_95_573 and k141_95_574) or (k141_95_864 and k141_95_865) or (k141_95_711 and k141_95_712 and k141_95_864 and k141_95_865)

32. Formate Dehydrogenase (menaquinone-8) (periplasm), EC 1.2.2.1
   Formate [periplasm] + 2 H+ [cytosol] + Menaquinone 8 [cytosol] => CO2 [cytosol] + H+ [periplasm] + Menaquinol 8 [cytosol]
   Genes: (k141_45_74 and k141_45_75 and k141_45_76) or (k141_95_12 and k141_95_13 and k141_95_14)

33. Dimethyl sulfoxide reductase (Menaquinol 8) (periplasm)
   Dimethyl sulfoxide [periplasm] + Menaquinol 8 [cytosol] => Dimethyl sulfide [periplasm] + H2O [periplasm] + Menaquinone 8 [cytosol]
   Genes: k141_49_14 or k141_95_703 or (k141_49_14 and k141_49_15) or (k141_95_703 and k141_95_704) or (k141_112_47 and k141_112_51 and k141_95_703) or (k141_95_702 and k141_95_703 and k141_95_704)

34. Glycerol-3-phosphate dehydrogenase (menaquinone-8)
   Glycerol 3-phosphate + Menaquinone 8 => Dihydroxyacetone phosphate + Menaquinol 8  (cytosol)
   Genes: k141_41_102 or (k141_46_10 and k141_46_9) or (k141_46_10 and k141_46_8 and k141_46_9)

35. Nitrate reductase (Menaquinol-8)
   2 H+ [cytosol] + Menaquinol 8 [cytosol] + Nitrate [cytosol] => H2O [cytosol] + 2 H+ [extracellular space] + Menaquinone 8 [cytosol] + Nitrite [cytosol]
   Genes: k141_95_18 and k141_95_19 and k141_95_21 and k141_95_272

36. Hydrogenase (menaquinone8: 2 protons) (periplasm)
   Hydrogen [cytosol] + 2 H+ [cytosol] + Menaquinone 8 [cytosol] => 2 H+ [periplasm] + Menaquinol 8 [cytosol]
   Genes: (k141_63_62 and k141_63_65) or (k141_95_579 and k141_95_580) or (k141_95_578 and k141_95_579 and k141_95_580) or (k141_63_62 and k141_63_63 and k141_63_64 and k141_63_65)

37. Nitrate reductase (Menaquinol-8) (periplasm)
   2 H+ [cytosol] + Menaquinol 8 [cytosol] + Nitrate [cytosol] => H2O [cytosol] + 2 H+ [periplasm] + Menaquinone 8 [cytosol] + Nitrite [cytosol]
   Genes: (k141_95_271 and k141_95_272) or (k141_95_269 and k141_95_271 and k141_95_272) or (k141_95_18 and k141_95_19 and k141_95_20 and k141_95_21) or (k141_95_269 and k141_95_270 and k141_95_271 and k141_95_272)

38. L-Lactate dehydrogenase (menaquinone), EC 1.1.2.3
   L-Lactate + Menaquinone 8 => Menaquinol 8 + Pyruvate  (cytosol)
   Genes: k141_79_155 or (k141_48_181 and k141_48_182 and k141_48_183)

39. Quinol monooxygenase (menaquinol 8)
   Menaquinol 8 + 2 O2 => 2 H+ + Menaquinone 8 + 2 Superoxide anion  (cytosol)
   Genes: k141_47_235

40. NADH dehydrogenase (menaquinone-8 & 0 protons)
   H+ + Menaquinone 8 + NADH => Menaquinol 8 + NAD+  (cytosol)
   Genes: k141_18_127 or k141_79_43 or k141_95_461 or k141_95_557 or (k141_46_41 and k141_46_42 and k141_46_43 and k141_46_44 and k141_46_45 and k141_46_48 and k141_46_49 and k141_46_51 and k141_46_52 and k141_84_84) or (k141_45_8 and k141_46_41 and k141_46_42 and k141_46_43 and k141_46_44 and k141_46_45 and k141_46_46 and k141_46_47 and k141_46_48 and k141_46_49 and k141_46_50 and k141_46_51 and k141_46_52 and k141_46_53) or (k141_46_41 and k141_46_42 and k141_46_43 and k141_46_44 and k141_46_45 and k141_46_46 and k141_46_47 and k141_46_48 and k141_46_49 and k141_46_50 and k141_46_51 and k141_46_52 and k141_46_53 and k141_95_461)

41. Tetrathionate Dehydrogenase menaquinone 8  periplasm
   Menaquinol 8 [cytosol] + Tetrathionate [periplasm] => 2 H+ [periplasm] + Menaquinone 8 [cytosol] + 2 Thiosulfate [periplasm]
   Genes: k141_112_48 and k141_59_62

42. NADH dehydrogenase (menaquinone-8 & 3 protons) (periplasm), EC 1.6.5.3
   4 H+ [cytosol] + Menaquinone 8 [cytosol] + NADH [cytosol] => 3 H+ [periplasm] + Menaquinol 8 [cytosol] + NAD+ [cytosol]
   Genes: (k141_46_42 and k141_46_43 and k141_46_44 and k141_46_45 and k141_46_46 and k141_46_47 and k141_46_49 and k141_46_50 and k141_46_51 and k141_46_52 and k141_46_53) or (k141_46_41 and k141_46_42 and k141_46_43 and k141_46_44 and k141_46_45 and k141_46_46 and k141_46_47 and k141_46_48 and k141_46_49 and k141_46_50 and k141_46_51 and k141_46_52 and k141_46_53)

43. Trimethylamine N-oxide reductase (menaquinol 8) (periplasm)
   H+ [periplasm] + Menaquinol 8 [cytosol] + Trimethylamine N-oxide [periplasm] => H2O [periplasm] + Menaquinone 8 [cytosol] + Trimethylamine [periplasm]
   Genes: k141_49_14 or (k141_49_14 and k141_49_15) or (k141_95_563 and k141_95_564)

44. NADPH Quinone Reductase (Menaquinone-8)
   H+ + Menaquinone 8 + NADPH => Menaquinol 8 + NADP+  (cytosol)
   Genes: k141_47_236 or k141_95_557 or (k141_46_48 and k141_53_87)

45. Thiosulfate Dehydrogenase Demethylmenaquinol 8  periplasm
   2-Demethylmenaquinol 8 [cytosol] + 2 H+ [periplasm] + Thiosulfate [periplasm] => 2-Demethylmenaquinone 8 [cytosol] + Hydrogen sulfide [periplasm] + 2 H+ [cytosol] + Sulfite [periplasm]
   Genes: k141_112_130 and k141_112_131 and k141_95_704

46. Glycerol-3-phosphate dehydrogenase (demethylmenaquinone-8), EC 1.1.99.5
   2-Demethylmenaquinone 8 + Glycerol 3-phosphate => 2-Demethylmenaquinol 8 + Dihydroxyacetone phosphate  (cytosol)
   Genes: (k141_46_10 and k141_46_9) or (k141_46_10 and k141_46_8 and k141_46_9)

47. Dimethyl sulfoxide reductase (Demethylmenaquinol 8) (periplasm)
   2-Demethylmenaquinol 8 [cytosol] + Dimethyl sulfoxide [periplasm] => 2-Demethylmenaquinone 8 [cytosol] + Dimethyl sulfide [periplasm] + H2O [periplasm]
   Genes: k141_49_14 or k141_95_703 or (k141_49_14 and k141_49_15) or (k141_95_703 and k141_95_704) or (k141_95_702 and k141_95_703 and k141_95_704)

48. Hydrogenase (Demethylmenaquinone-8: 2 protons) (periplasm), EC 1.18.99.1
   2-Demethylmenaquinone 8 [cytosol] + Hydrogen [cytosol] + 2 H+ [cytosol] => 2-Demethylmenaquinol 8 [cytosol] + 2 H+ [periplasm]
   Genes: (k141_63_62 and k141_63_65) or (k141_95_579 and k141_95_580) or (k141_95_578 and k141_95_579 and k141_95_580) or (k141_63_62 and k141_63_63 and k141_63_64 and k141_63_65)

49. Tetrathionate Dehydrogenase Demethylmenaquinol 8 periplasm
   2-Demethylmenaquinol 8 [cytosol] + Tetrathionate [periplasm] => 2-Demethylmenaquinone 8 [cytosol] + 2 H+ [periplasm] + 2 Thiosulfate [periplasm]
   Genes: k141_112_48 and k141_59_62

50. NADH dehydrogenase (demethylmenaquinone-8 & 3 protons) (periplasm), EC 1.6.5.3
   2-Demethylmenaquinone 8 [cytosol] + 4 H+ [cytosol] + NADH [cytosol] => 2-Demethylmenaquinol 8 [cytosol] + 3 H+ [periplasm] + NAD+ [cytosol]
   Genes: (k141_46_42 and k141_46_43 and k141_46_44 and k141_46_45 and k141_46_46 and k141_46_47 and k141_46_49 and k141_46_50 and k141_46_51 and k141_46_52 and k141_46_53) or (k141_46_41 and k141_46_42 and k141_46_43 and k141_46_44 and k141_46_45 and k141_46_46 and k141_46_47 and k141_46_48 and k141_46_49 and k141_46_50 and k141_46_51 and k141_46_52 and k141_46_53)

51. Trimethylamine N-oxide reductase (demethylmenaquinol 8) (periplasm)
   2-Demethylmenaquinol 8 [cytosol] + H+ [periplasm] + Trimethylamine N-oxide [periplasm] => 2-Demethylmenaquinone 8 [cytosol] + H2O [periplasm] + Trimethylamine [periplasm]
   Genes: k141_49_14 or (k141_49_14 and k141_49_15) or (k141_95_563 and k141_95_564)

52. NADH dehydrogenase (demethylmenaquinone-8 & 0 protons)
   2-Demethylmenaquinone 8 + H+ + NADH => 2-Demethylmenaquinol 8 + NAD+  (cytosol)
   Genes: k141_18_127 or k141_79_43 or k141_95_461 or k141_95_557 or (k141_46_41 and k141_46_42 and k141_46_43 and k141_46_44 and k141_46_45 and k141_46_48 and k141_46_49 and k141_46_51 and k141_46_52 and k141_84_84) or (k141_45_8 and k141_46_41 and k141_46_42 and k141_46_43 and k141_46_44 and k141_46_45 and k141_46_46 and k141_46_47 and k141_46_48 and k141_46_49 and k141_46_50 and k141_46_51 and k141_46_52 and k141_46_53) or (k141_46_41 and k141_46_42 and k141_46_43 and k141_46_44 and k141_46_45 and k141_46_46 and k141_46_47 and k141_46_48 and k141_46_49 and k141_46_50 and k141_46_51 and k141_46_52 and k141_46_53 and k141_95_461)

53. NADPH Quinone Reductase (2-Demethylmenaquinone-8)
   2-Demethylmenaquinone 8 + H+ + NADPH => 2-Demethylmenaquinol 8 + NADP+  (cytosol)
   Genes: k141_47_236

54. Thiosulfate Dehydrogenase ubiquinone 8  periplasm
   2 H+ [periplasm] + Ubiquinol-8 [cytosol] + Thiosulfate [periplasm] => Hydrogen sulfide [periplasm] + 2 H+ [cytosol] + Ubiquinone-8 [cytosol] + Sulfite [periplasm]
   Genes: k141_112_130 and k141_112_131 and k141_95_704

55. NAD(P) transhydrogenase, EC 1.6.1.1
   2 H+ [extracellular space] + NADH [cytosol] + NADP+ [cytosol] => 2 H+ [cytosol] + NAD+ [cytosol] + NADPH [cytosol]
   Genes: k141_45_8

56. NAD(P) transhydrogenase (periplasm), EC 1.6.1.1
   2 H+ [periplasm] + NADH [cytosol] + NADP+ [cytosol] => 2 H+ [cytosol] + NAD+ [cytosol] + NADPH [cytosol]
   Genes: k141_45_8 or (k141_112_63 and k141_112_64)

57. Thioredoxin reductase (NADPH), EC 1.6.4.5, 1.8.1.9
   H+ + NADPH + Oxidized thioredoxin => NADP+ + Reduced thioredoxin  (cytosol)
   Genes: k141_19_85 or k141_41_26 or k141_48_8 or k141_53_189 or k141_95_710 or k141_95_983 or (k141_19_85 and k141_41_26) or (k141_19_85 and k141_95_710) or (k141_53_189 and k141_95_710)

58. Trithionate Reductase
   Ubiquinol-8 [cytosol] + Trithionate [extracellular space] => 4 H+ [cytosol] + Ubiquinone-8 [cytosol] + Sulfite [extracellular space] + Thiosulfate [extracellular space]
   Genes: k141_112_48 and k141_59_62

59. Crotonobetainyl-CoA: carnitine CoA transferase, EC 2.8.3.21
   L-Carnitine + Crotonobetainyl-CoA <=> L-Carnitinyl-CoA + Crotonobetaine  (cytosol)
   Genes: k141_18_119

60. Carnityl-CoA dehydratse, EC 4.2.1.149
   L-Carnitinyl-CoA <=> Crotonobetainyl-CoA + H2O  (cytosol)
   Genes: k141_18_117

Genes: k141_79_18, k141_79_19, k141_79_20, k141_79_21, k141_79_22, k141_79_23, k141_79_24, k141_79_25, k141_79_17, k141_104_10, k141_18_119, k141_18_117, k141_48_72, k141_48_73, k141_95_864, k141_95_711, k141_48_71, k141_48_74, k141_48_75, k141_95_574, k141_95_865, k141_95_573, k141_95_712, k141_95_863, k141_49_14, k141_95_703, k141_49_15, k141_95_704, k141_112_47, k141_112_51, k141_95_702, k141_45_75, k141_45_76, k141_45_74, k141_95_14, k141_95_12, k141_95_13, k141_41_102, k141_46_10, k141_46_9, k141_46_8, k141_18_210, k141_95_768, k141_63_62, k141_63_65, k141_95_579, k141_95_580, k141_95_578, k141_63_63, k141_63_64, k141_84_84, k141_84_85, k141_84_86, k141_84_87, k141_84_88, k141_84_89, k141_111_99, k141_63_38, k141_63_39, k141_63_40, k141_79_155, k141_48_181, k141_48_182, k141_48_183, k141_18_127, k141_79_43, k141_95_461, k141_95_557, k141_46_41, k141_46_42, k141_46_43, k141_46_44, k141_46_45, k141_46_48, k141_46_49, k141_46_51, k141_46_52, k141_45_8, k141_46_46, k141_46_47, k141_46_50, k141_46_53, k141_47_236, k141_59_101, k141_53_87, k141_112_64, k141_112_63, k141_95_272, k141_95_18, k141_95_19, k141_95_21, k141_95_20, k141_95_269, k141_95_270, k141_95_271, k141_41_156, k141_41_155, k141_95_734, k141_53_110, k141_47_235, k141_18_123, k141_95_874, k141_95_875, k141_95_876, k141_95_877, k141_112_48, k141_59_62, k141_95_563, k141_95_564, k141_19_85, k141_41_26, k141_48_8, k141_53_189, k141_95_710, k141_95_983, k141_112_130, k141_112_131

Subsystem: Oxidative Phosphorylation